A KEGG organism pathway
Organism: Anoplophora glabripennis (Asian longhorned beetle) (Eukaryotes > Animals > Insects > Coleoptera) (part 2 of 2)
Projected from a reference pathway through KEGG orthologs, so not all of it need apply to this organism.

[Further reactions]
Phosphatidylethanolamine <=> 1,2-Diacyl-sn-glycerol. Phosphatidylethanolamine + H2O <=> 1,2-Diacyl-sn-glycerol + Ethanolamine phosphate (R02052, EC 3.1.4.62). Catalysed by sphingomyelin synthase / ceramide phosphoethanolamine synthase / phosphatidylethanolamine phospholipase C: 108908290; ceramide phosphoethanolamine synthase / phosphatidylethanolamine phospholipase C: 108911752.
Phosphatidylethanolamine <=> 1,2-Diacyl-sn-glycerol. CDP-ethanolamine + 1,2-Diacyl-sn-glycerol <=> CMP + Phosphatidylethanolamine (R02057, EC 2.7.8.1). Catalysed by ethanolaminephosphotransferase: 108903890, bbc (108912011).
ADP <=> ATP. ATP + NDP <=> ADP + Nucleoside triphosphate (R00331, EC 2.7.4.6). Catalysed by nucleoside-diphosphate kinase: 108905864, 108907626, awd (108910131), 108915066.
L-Ornithine <=> L-Glutamate 5-semialdehyde. L-Ornithine + 2-Oxoglutarate <=> L-Glutamate 5-semialdehyde + L-Glutamate (R00667, EC 2.6.1.13). Catalysed by ornithine--oxo-acid transaminase: Oat (108916584).
L-Glutamate 5-semialdehyde <=> L-Glutamyl 5-phosphate. L-Glutamate 5-semialdehyde + Orthophosphate + NADP+ <=> L-Glutamyl 5-phosphate + NADPH + H+ (R03313, EC 1.2.1.41). Catalysed by delta-1-pyrroline-5-carboxylate synthetase: 108907168, 108914096.
L-Ornithine <=> Putrescine. L-Ornithine <=> Putrescine + CO2 (R00670, EC 4.1.1.17). Catalysed by ornithine decarboxylase: 108915098, 108915103.
S-Adenosylmethioninamine + Putrescine <=> Spermidine. S-Adenosylmethioninamine + Putrescine <=> 5'-Methylthioadenosine + Spermidine (R01920, EC 2.5.1.16). Catalysed by spermidine synthase: 108914442.
sn-Glycerol 3-phosphate <=> Glycerone phosphate. sn-Glycerol 3-phosphate + NAD+ <=> Glycerone phosphate + NADH + H+ (R00842, EC 1.1.1.8). Catalysed by glycerol-3-phosphate dehydrogenase (NAD+): Gpdh1 (108914521).
sn-Glycerol 3-phosphate <=> Glycerone phosphate. sn-Glycerol 3-phosphate + FAD <=> Glycerone phosphate + FADH2 (R00848, EC 1.1.5.3). Catalysed by glycerol-3-phosphate dehydrogenase: Gpo1 (108913371).
sn-Glycerol 3-phosphate <=> 1-Acyl-sn-glycerol 3-phosphate. sn-Glycerol 3-phosphate + Acyl-CoA <=> 1-Acyl-sn-glycerol 3-phosphate + CoA (R00851, EC 2.3.1.15). Catalysed by glycerol-3-phosphate O-acyltransferase 1/2: mino (108917145); glycerol-3-phosphate O-acyltransferase 3/4: Gpat4 (108904040).
D-Ribulose 5-phosphate <=> D-Xylulose 5-phosphate (R01529, EC 5.1.3.1). Catalysed by ribulose-phosphate 3-epimerase: Rpe (108905737).
4-Hydroxy-3-polyprenylbenzoate <=> 3,4-Dihydroxy-5-polyprenylbenzoate. 4-Hydroxy-3-polyprenylbenzoate + 2 Reduced [2Fe-2S] ferredoxin + Oxygen + 2 H+ <=> 3,4-Dihydroxy-5-polyprenylbenzoate + 2 Oxidized [2Fe-2S] ferredoxin + H2O (R08770, EC 1.14.15.45). Catalysed by 4-hydroxy-3-polyprenylbenzoate 5-hydroxylase / 2-methoxy-6-polyprenylphenol 4-hydroxylase: Coq6 (108909497).
3,4-Dihydroxy-5-polyprenylbenzoate <=> 3-Methoxy-4-hydroxy-5-polyprenylbenzoate. 3,4-Dihydroxy-5-polyprenylbenzoate + S-Adenosyl-L-methionine <=> 3-Methoxy-4-hydroxy-5-polyprenylbenzoate + S-Adenosyl-L-homocysteine (R08771, EC 2.1.1.114). Catalysed by polyprenyldihydroxybenzoate methyltransferase / 3-demethylubiquinol 3-O-methyltransferase: Coq3 (108917296).
3-Methoxy-4-hydroxy-5-polyprenylbenzoate <=> 2-Polyprenyl-6-methoxyphenol. 3-Methoxy-4-hydroxy-5-polyprenylbenzoate <=> 2-Polyprenyl-6-methoxyphenol + CO2 (R08772, EC 4.1.1.130). Catalysed by 4-hydroxy-3-methoxy-5-polyprenylbenzoate decarboxylase: 108914982.
2-Polyprenyl-6-methoxyphenol <=> 2-Polyprenyl-6-methoxy-1,4-benzoquinone. 2-Polyprenyl-6-methoxyphenol + Oxygen <=> 2-Polyprenyl-6-methoxy-1,4-benzoquinone + H2O (R08773, EC 1.14.13.-). Catalysed by 4-hydroxy-3-polyprenylbenzoate 5-hydroxylase / 2-methoxy-6-polyprenylphenol 4-hydroxylase: Coq6.
2-Polyprenyl-6-methoxy-1,4-benzoquinone <=> 2-Polyprenyl-3-methyl-6-methoxy-1,4-benzoquinone. 2-Polyprenyl-6-methoxy-1,4-benzoquinone + S-Adenosyl-L-methionine <=> 2-Polyprenyl-3-methyl-6-methoxy-1,4-benzoquinone + S-Adenosyl-L-homocysteine (R08774). Catalysed by 2-methoxy-6-polyprenyl-1,4-benzoquinol methylase: Coq5.
2-Polyprenyl-3-methyl-6-methoxy-1,4-benzoquinone <=> 2-Polyprenyl-3-methyl-5-hydroxy-6-methoxy-1,4-benzoquinone. 2-Polyprenyl-3-methyl-6-methoxy-1,4-benzoquinone + Reduced acceptor + Oxygen <=> 2-Polyprenyl-3-methyl-5-hydroxy-6-methoxy-1,4-benzoquinone + Acceptor + H2O (R08775, EC 1.14.13.-). Catalysed by 3-demethoxyubiquinol 3-hydroxylase: Coq7.
2-Polyprenyl-3-methyl-5-hydroxy-6-methoxy-1,4-benzoquinone <=> Ubiquinone. 2-Polyprenyl-3-methyl-5-hydroxy-6-methoxy-1,4-benzoquinone + S-Adenosyl-L-methionine <=> Ubiquinone + S-Adenosyl-L-homocysteine (R08781, EC 2.1.1.64). Catalysed by polyprenyldihydroxybenzoate methyltransferase / 3-demethylubiquinol 3-O-methyltransferase: Coq3.
2-Polyprenyl-3-methyl-6-methoxy-1,4-benzoquinone <=> 2-Polyprenyl-3-methyl-5-hydroxy-6-methoxy-1,4-benzoquinone. 2-Polyprenyl-3-methyl-6-methoxy-1,4-benzoquinone + NADH + Oxygen <=> 2-Polyprenyl-3-methyl-5-hydroxy-6-methoxy-1,4-benzoquinone + NAD+ + H2O (R13408, EC 1.14.13.253). Catalysed by 3-demethoxyubiquinone 3-hydroxylase (NADH): Coq7.
D-Fructose 6-phosphate <=> D-Fructose 1,6-bisphosphate. ATP + D-Fructose 6-phosphate <=> ADP + D-Fructose 1,6-bisphosphate (R00756, EC 2.7.1.11). Catalysed by 6-phosphofructokinase 1: 108907663.
D-Fructose 1,6-bisphosphate <=> Glycerone phosphate + D-Glyceraldehyde 3-phosphate (R01068, EC 4.1.2.13). Catalysed by fructose-bisphosphate aldolase, class I: 108903336.
D-Glyceraldehyde 3-phosphate <=> Glycerone phosphate (R01015, EC 5.3.1.1). Catalysed by triosephosphate isomerase (TIM): Tpi (108911657).
D-Glyceraldehyde 3-phosphate <=> 3-Phospho-D-glyceroyl phosphate. D-Glyceraldehyde 3-phosphate + Orthophosphate + NAD+ <=> 3-Phospho-D-glyceroyl phosphate + NADH + H+ (R01061, EC 1.2.1.12). Catalysed by glyceraldehyde 3-phosphate dehydrogenase (phosphorylating): 108906902, 108911466, 108915447.
D-Glyceraldehyde 3-phosphate + D-Fructose 6-phosphate <=> D-Erythrose 4-phosphate + D-Xylulose 5-phosphate. D-Fructose 6-phosphate + D-Glyceraldehyde 3-phosphate <=> D-Erythrose 4-phosphate + D-Xylulose 5-phosphate (R01067, EC 2.2.1.1). Catalysed by transketolase: 108906232, 108914092.
D-Glyceraldehyde 3-phosphate + Sedoheptulose 7-phosphate <=> D-Xylulose 5-phosphate + D-Ribose 5-phosphate. Sedoheptulose 7-phosphate + D-Glyceraldehyde 3-phosphate <=> D-Ribose 5-phosphate + D-Xylulose 5-phosphate (R01641, EC 2.2.1.1). Catalysed by transketolase: 108906232, 108914092.
D-Ribose 5-phosphate <=> 5-Phospho-alpha-D-ribose 1-diphosphate. ATP + D-Ribose 5-phosphate <=> AMP + 5-Phospho-alpha-D-ribose 1-diphosphate (R01049, EC 2.7.6.1). Catalysed by ribose-phosphate pyrophosphokinase: Prps (108910435).
D-Ribose 5-phosphate <=> D-Ribulose 5-phosphate (R01056, EC 5.3.1.6). Catalysed by ribose 5-phosphate isomerase A: 108912269.
D-Glyceraldehyde 3-phosphate + Sedoheptulose 7-phosphate <=> D-Erythrose 4-phosphate + D-Fructose 6-phosphate. Sedoheptulose 7-phosphate + D-Glyceraldehyde 3-phosphate <=> D-Erythrose 4-phosphate + D-Fructose 6-phosphate (R08575, EC 2.2.1.2). Catalysed by transaldolase: 108904197, 108910527, 108913838.
D-Fructose 6-phosphate <=> D-Fructose 1,6-bisphosphate. D-Fructose 1,6-bisphosphate + H2O <=> D-Fructose 6-phosphate + Orthophosphate (R00762, EC 3.1.3.11). Catalysed by fructose-1,6-bisphosphatase I: 108911569.
L-2-Aminoadipate <=> 2-Oxoadipate. L-2-Aminoadipate + 2-Oxoglutarate <=> 2-Oxoadipate + L-Glutamate (R01939, EC 2.6.1.39). Catalysed by kynurenine/2-aminoadipate aminotransferase: 108908783.
2-Oxoadipate <=> Glutaryl-CoA. 2-Oxoadipate + CoA + NAD+ <=> Glutaryl-CoA + CO2 + NADH + H+ (R01933, EC 1.2.1.-). Catalysed by dihydrolipoyl dehydrogenase: 108908950; 2-oxoglutarate dehydrogenase E2 component (dihydrolipoamide succinyltransferase): 108909973; 2-oxoadipate dehydrogenase E1 component: 108917308.
Glutaryl-CoA <=> Crotonoyl-CoA. Glutaryl-CoA + Electron-transferring flavoprotein <=> Crotonoyl-CoA + Reduced electron-transferring flavoprotein + CO2 (R02488, EC 1.3.8.6). Catalysed by glutaryl-CoA dehydrogenase: 108916498.
L-2-Aminoadipate 6-semialdehyde <=> N6-(L-1,3-Dicarboxypropyl)-L-lysine. N6-(L-1,3-Dicarboxypropyl)-L-lysine + NAD+ + H2O <=> L-Glutamate + L-2-Aminoadipate 6-semialdehyde + NADH + H+ (R02313, EC 1.5.1.9). Catalysed by alpha-aminoadipic semialdehyde synthase: LKRSDH (108913067), 108916332.
N6-(L-1,3-Dicarboxypropyl)-L-lysine <=> L-Lysine. N6-(L-1,3-Dicarboxypropyl)-L-lysine + NADP+ + H2O <=> L-Lysine + 2-Oxoglutarate + NADPH + H+ (R00716, EC 1.5.1.8). Catalysed by alpha-aminoadipic semialdehyde synthase: LKRSDH, 108916332.
L-2-Aminoadipate <=> L-2-Aminoadipate 6-semialdehyde. L-2-Aminoadipate 6-semialdehyde + NAD+ + H2O <=> L-2-Aminoadipate + NADH + H+ (R03102, EC 1.2.1.31). Catalysed by aldehyde dehydrogenase family 7 member A1: Aldh7A1.
L-2-Aminoadipate <=> L-2-Aminoadipate 6-semialdehyde. L-2-Aminoadipate 6-semialdehyde + NADP+ + H2O <=> L-2-Aminoadipate + NADPH + H+ (R03103, EC 1.2.1.31). Catalysed by aldehyde dehydrogenase family 7 member A1: Aldh7A1.
Cephalosporin C <=> (7R)-7-(5-Carboxy-5-oxopentanoyl)aminocephalosporinate. Cephalosporin C + H2O + Oxygen <=> (7R)-7-(5-Carboxy-5-oxopentanoyl)aminocephalosporinate + Ammonia + Hydrogen peroxide (R07400, EC 1.4.3.3). Catalysed by D-amino-acid oxidase: Daao2 (108910454).
S-Adenosyl-L-methionine <=> S-Adenosylmethioninamine. S-Adenosyl-L-methionine + H+ <=> S-Adenosylmethioninamine + CO2 (R00178, EC 4.1.1.50). Catalysed by S-adenosylmethionine decarboxylase: 108915090.
L-Arginine <=> Urea + L-Ornithine. L-Arginine + H2O <=> L-Ornithine + Urea (R00551, EC 3.5.3.1). Catalysed by arginase: arg (108908370).
L-Arginine <=> L-Citrulline. 2 L-Arginine + 4 Oxygen + 3 NADPH + 3 H+ <=> 2 Nitric oxide + 2 L-Citrulline + 3 NADP+ + 4 H2O (R00557, EC 1.14.13.39). Catalysed by nitric-oxide synthase, brain: Nos (108908391).
Propanoyl-CoA <=> (S)-Methylmalonyl-CoA. ATP + Propanoyl-CoA + HCO3- <=> ADP + Orthophosphate + (S)-Methylmalonyl-CoA (R01859, EC 6.4.1.3). Catalysed by propionyl-CoA carboxylase alpha subunit: 108910068; propionyl-CoA carboxylase beta subunit: 108907216.
Isocitrate <=> 2-Oxoglutarate. Isocitrate + NAD+ <=> 2-Oxoglutarate + CO2 + NADH + H+ (R00709, EC 1.1.1.41). Catalysed by isocitrate dehydrogenase (NAD+): 108904779, 108907427, Idh3b (108915002), Idh3a (108917784).
Isocitrate <=> Oxalosuccinate. Isocitrate + NADP+ <=> Oxalosuccinate + NADPH + H+ (R01899, EC 1.1.1.42). Catalysed by isocitrate dehydrogenase: 108912057, 108916727.
Oxalosuccinate <=> 2-Oxoglutarate. Oxalosuccinate <=> 2-Oxoglutarate + CO2 (R00268, EC 1.1.1.42). Catalysed by isocitrate dehydrogenase: 108912057, 108916727.
(S)-Malate <=> Fumarate. (S)-Malate <=> Fumarate + H2O (R01082, EC 4.2.1.2). Catalysed by fumarate hydratase, class II: 108908378.
D-Glucose 1-phosphate <=> alpha-D-Glucose 6-phosphate (R00959, EC 5.4.2.2). Catalysed by phosphoglucomutase: Pgm1 (108908552); phosphoglucomutase / phosphopentomutase: 108905847.
alpha-D-Glucose 6-phosphate <=> beta-D-Glucose 6-phosphate (R02739, EC 5.1.3.15, 5.3.1.9). Catalysed by glucose-6-phosphate 1-epimerase: 108905815, 108908980; glucose-6-phosphate isomerase: 108914588.
beta-D-Glucose 6-phosphate <=> D-Glucono-1,5-lactone 6-phosphate. beta-D-Glucose 6-phosphate + NADP+ <=> D-Glucono-1,5-lactone 6-phosphate + NADPH + H+ (R02736, EC 1.1.1.363, 1.1.1.49). Catalysed by glucose-6-phosphate 1-dehydrogenase: Zw (108907426).
D-Glucono-1,5-lactone 6-phosphate <=> 6-Phospho-D-gluconate. D-Glucono-1,5-lactone 6-phosphate + H2O <=> 6-Phospho-D-gluconate (R02035, EC 3.1.1.31). Catalysed by 6-phosphogluconolactonase: 108912641.
6-Phospho-D-gluconate <=> D-Ribulose 5-phosphate. 6-Phospho-D-gluconate + NADP+ <=> D-Ribulose 5-phosphate + CO2 + NADPH + H+ (R01528, EC 1.1.1.44). Catalysed by 6-phosphogluconate dehydrogenase: 108915884.
6-Phospho-D-gluconate <=> D-Ribulose 5-phosphate. 6-Phospho-D-gluconate + NAD+ <=> D-Ribulose 5-phosphate + CO2 + NADH + H+ (R10221, EC 1.1.1.343). Catalysed by 6-phosphogluconate dehydrogenase: 108915884.
beta-D-Glucose 6-phosphate <=> D-Glucono-1,5-lactone 6-phosphate. beta-D-Glucose 6-phosphate + NAD+ <=> D-Glucono-1,5-lactone 6-phosphate + NADH + H+ (R10907, EC 1.1.1.363). Catalysed by glucose-6-phosphate 1-dehydrogenase: Zw.
alpha-D-Glucose 6-phosphate <=> beta-D-Fructose 6-phosphate (R02740, EC 5.3.1.9). Catalysed by glucose-6-phosphate isomerase: 108914588.
alpha-D-Glucose 6-phosphate <=> D-Fructose 6-phosphate (R13199, EC 5.3.1.9). Catalysed by glucose-6-phosphate isomerase: 108914588.
D-Glucose 1-phosphate <=> D-Glucose 6-phosphate (R08639, EC 5.4.2.2). Catalysed by phosphoglucomutase: Pgm1.
D-Glucose 6-phosphate <=> D-Glucose. ATP + D-Glucose <=> ADP + D-Glucose 6-phosphate (R00299, EC 2.7.1.1). Catalysed by hexokinase: 108909796, 108916327.
D-Glucose <=> D-Glucono-1,5-lactone. D-Glucose + Quinone <=> D-Glucono-1,5-lactone + Hydroquinone (R00305, EC 1.1.5.9). Catalysed by glucose 1-dehydrogenase (FAD, quinone): 108908600, 108909978, 108915069.
D-Glucono-1,5-lactone <=> D-Gluconic acid. D-Glucono-1,5-lactone + H2O <=> D-Gluconic acid (R01519, EC 3.1.1.17). Catalysed by gluconolactonase: 108909478, 108909495, 108917672, 111692805.
D-Glucose 6-phosphate <=> D-Fructose 6-phosphate (R00771, EC 5.3.1.9). Catalysed by glucose-6-phosphate isomerase: 108914588.
D-Glucose 6-phosphate <=> 1D-myo-Inositol 3-phosphate (R07324, EC 5.5.1.4). Catalysed by myo-inositol-1-phosphate synthase: 108907101, 111693034.
1D-myo-Inositol 3-phosphate <=> myo-Inositol. 1D-myo-Inositol 3-phosphate + H2O <=> myo-Inositol + Orthophosphate (R01187, EC 3.1.3.25). Catalysed by myo-inositol-1(or 4)-monophosphatase: 108904311, 108916568.
myo-Inositol <=> 2,4,6/3,5-Pentahydroxycyclohexanone. myo-Inositol + NAD+ <=> 2,4,6/3,5-Pentahydroxycyclohexanone + NADH + H+ (R01183, EC 1.1.1.18). Catalysed by myo-inositol 2-dehydrogenase / D-chiro-inositol 1-dehydrogenase: 108905396.
Starch <=> D-Glucose 1-phosphate. Starch + Orthophosphate <=> Amylose + D-Glucose 1-phosphate (R02111, EC 2.4.1.1). Catalysed by glycogen phosphorylase: 108908625; glycogen debranching enzyme: 108914662.
Starch <=> Maltose + Dextrin. Starch <=> Dextrin + Maltose (R02112, EC 3.2.1.1). Catalysed by alpha-amylase: 108914611.
Maltodextrin <=> Maltose. Maltodextrin + H2O <=> Maltose (R11262, EC 3.2.1.1). Catalysed by alpha-amylase: 108914611.
alpha,alpha-Trehalose <=> D-Glucose. alpha,alpha-Trehalose + H2O <=> 2 D-Glucose (R00010, EC 3.2.1.28). Catalysed by alpha,alpha-trehalase: 108905248, 108905249, 108905250, 108905251, 108905264, 108905265, 108910980.
Succinate <=> Succinyl-CoA. GTP + Succinate + CoA <=> GDP + Orthophosphate + Succinyl-CoA (R00432, EC 6.2.1.4). Catalysed by succinyl-CoA synthetase alpha subunit: 108904367, Scsalpha1 (108906765); succinyl-CoA synthetase beta subunit: ScsbetaG (108914690), ScsbetaA (108916077).
Succinate <=> Succinyl-CoA. ITP + Succinate + CoA <=> IDP + Orthophosphate + Succinyl-CoA (R00727, EC 6.2.1.4). Catalysed by succinyl-CoA synthetase alpha subunit: 108904367, Scsalpha1; succinyl-CoA synthetase beta subunit: ScsbetaG, ScsbetaA.
Succinate <=> Fumarate. Quinone + Succinate <=> Hydroquinone + Fumarate (R02164, EC 1.3.5.1). Catalysed by succinate dehydrogenase (ubiquinone) flavoprotein subunit: 108911027, SdhA (108916345); succinate dehydrogenase (ubiquinone) iron-sulfur subunit: 108904979, SdhB (108904999), 108911244; succinate dehydrogenase (ubiquinone) cytochrome b560 subunit: 108903319, 108909340; succinate dehydrogenase (ubiquinone) membrane anchor subunit: SdhD (108912621).
L-Threonine <=> Glycine. L-Threonine <=> Glycine + Acetaldehyde (R00751, EC 4.1.2.48). Catalysed by threonine aldolase: 108914128.
L-Threonine <=> 2-Oxobutanoate. L-Threonine <=> 2-Oxobutanoate + Ammonia (R00996, EC 4.3.1.19). Catalysed by threonine dehydratase: 108909172.
Fe-coproporphyrin III <=> Coproporphyrin III. Fe-coproporphyrin III + 2 H+ <=> Coproporphyrin III + Fe2+ (R11329, EC 4.99.1.9). Catalysed by protoporphyrin/coproporphyrin ferrochelatase: 108906235.
Aminofructose 6-phosphate <=> Iminoerythrose 4-phosphate. Aminofructose 6-phosphate + D-Ribose 5-phosphate <=> Iminoerythrose 4-phosphate + Sedoheptulose 7-phosphate (R06590, EC 2.2.1.1). Catalysed by transketolase: 108906232, 108914092.
AMP <=> ADP. ATP + AMP <=> 2 ADP (R00127, EC 2.7.4.3). Catalysed by adenylate kinase: 108910877, Ak1 (108910884), 108913409, Ak2 (108916964); adenylate kinase: Ak6 (108917441).
AMP <=> IMP. AMP + H2O <=> IMP + Ammonia (R00181, EC 3.5.4.6). Catalysed by AMP deaminase: 108917527.
IMP <=> 1-(5'-Phosphoribosyl)-5-formamido-4-imidazolecarboxamide. IMP + H2O <=> 1-(5'-Phosphoribosyl)-5-formamido-4-imidazolecarboxamide (R01127, EC 3.5.4.10). Catalysed by phosphoribosylaminoimidazolecarboxamide formyltransferase / IMP cyclohydrolase: 108917783.
IMP <=> Xanthosine 5'-phosphate. IMP + NAD+ + H2O <=> Xanthosine 5'-phosphate + NADH + H+ (R01130, EC 1.1.1.205). Catalysed by IMP dehydrogenase: ras (108910507).
Xanthosine 5'-phosphate <=> Xanthosine. Xanthosine 5'-phosphate + H2O <=> Xanthosine + Orthophosphate (R02719, EC 3.1.3.5). Catalysed by 5'-nucleotidase: 108905067, Nt5b (108913759); 5'-nucleotidase: 108905674.
Xanthosine <=> Xanthine. Xanthosine + Orthophosphate <=> Xanthine + alpha-D-Ribose 1-phosphate (R02297, EC 2.4.2.1). Catalysed by purine-nucleoside phosphorylase: 108910857, 108911171, 108912159.
AMP <=> ADP. Nucleoside triphosphate + AMP <=> NDP + ADP (R00333, EC 2.7.4.10). Catalysed by nucleoside-triphosphate--adenylate kinase: Ak3 (108910832).
L-Asparagine <=> L-Aspartate. L-Asparagine + H2O <=> L-Aspartate + Ammonia (R00485, EC 3.5.1.1). Catalysed by L-asparaginase / beta-aspartyl-peptidase: 108907111, 108910015.
Sulfate <=> Adenylyl sulfate. ATP + Sulfate <=> Diphosphate + Adenylyl sulfate (R00529, EC 2.7.7.4). Catalysed by 3'-phosphoadenosine 5'-phosphosulfate synthase: 108907671, 108917573.
L-Asparagine <=> L-Aspartate. ATP + L-Aspartate + L-Glutamine + H2O <=> AMP + Diphosphate + L-Asparagine + L-Glutamate (R00578, EC 6.3.5.4). Catalysed by asparagine synthase (glutamine-hydrolysing): 108903672.
N-Acetylornithine <=> L-Ornithine. N-Acetylornithine + H2O <=> Acetate + L-Ornithine (R00669, EC 3.5.1.14). Catalysed by aminoacylase: 108908583.
(S)-Lactate <=> Pyruvate. (S)-Lactate + NAD+ <=> Pyruvate + NADH + H+ (R00703, EC 1.1.1.27). Catalysed by L-lactate dehydrogenase: 108908287.
Ethanol <=> Acetaldehyde. Ethanol + NADP+ <=> Acetaldehyde + NADPH + H+ (R00746, EC 1.1.1.2). Catalysed by alcohol dehydrogenase (NADP+): 108904590, 108911709, 108914609, 108917639, 108917640, 108917641, 108917663, 108917680, 108917681, 108917682, 108917683, 108917689, 108917690, 108917691, 111691302, 111691720, 111691739.
Ethanol <=> Acetaldehyde. Ethanol + NAD+ <=> Acetaldehyde + NADH + H+ (R00754, EC 1.1.1.1). Catalysed by S-(hydroxymethyl)glutathione dehydrogenase / alcohol dehydrogenase: Fdh (108905732).
5-Phosphoribosylamine <=> 5-Phospho-alpha-D-ribose 1-diphosphate. 5-Phosphoribosylamine + Diphosphate + L-Glutamate <=> L-Glutamine + 5-Phospho-alpha-D-ribose 1-diphosphate + H2O (R01072, EC 2.4.2.14). Catalysed by amidophosphoribosyltransferase: 108908016, 108915129.
L-Leucine <=> 4-Methyl-2-oxopentanoate. L-Leucine + 2-Oxoglutarate <=> 4-Methyl-2-oxopentanoate + L-Glutamate (R01090, EC 2.6.1.42). Catalysed by branched-chain amino acid aminotransferase: Bcat.
Butanoyl-CoA <=> Crotonoyl-CoA. Butanoyl-CoA + FAD <=> FADH2 + Crotonoyl-CoA (R01175, EC 1.3.3.6, 1.3.8.1, 1.3.8.7). Catalysed by acyl-CoA oxidase: ACOX1, 108912451, 108914648, 108916066; butyryl-CoA dehydrogenase: Arc42 (108907202), 108915424; acyl-CoA dehydrogenase: 108910136, Mcad (108913307); short-chain 2-methylacyl-CoA dehydrogenase: 108916585.
alpha-D-Glucose <=> beta-D-Glucose (R01602, EC 5.1.3.3). Catalysed by aldose 1-epimerase: 108907796, 108907797, 108907798.
beta-D-Glucose <=> beta-D-Glucose 6-phosphate. ATP + beta-D-Glucose <=> ADP + beta-D-Glucose 6-phosphate (R01600, EC 2.7.1.1). Catalysed by hexokinase: 108909796, 108916327.
alpha-D-Glucose <=> alpha-D-Glucose 6-phosphate. ATP + alpha-D-Glucose <=> ADP + alpha-D-Glucose 6-phosphate (R01786, EC 2.7.1.1). Catalysed by hexokinase: 108909796, 108916327.
(S)-3-Hydroxybutanoyl-CoA <=> Acetoacetyl-CoA. (S)-3-Hydroxybutanoyl-CoA + NAD+ <=> Acetoacetyl-CoA + NADH + H+ (R01975, EC 1.1.1.35). Catalysed by 3-hydroxyacyl-CoA dehydrogenase: 108903976.
2-Hexaprenyl-3-methyl-5-hydroxy-6-methoxy-1,4-benzoquinone <=> Ubiquinone-6. 2-Hexaprenyl-3-methyl-5-hydroxy-6-methoxy-1,4-benzoquinone + S-Adenosyl-L-methionine <=> Ubiquinone-6 + S-Adenosyl-L-homocysteine (R02175, EC 2.1.1.64). Catalysed by polyprenyldihydroxybenzoate methyltransferase / 3-demethylubiquinol 3-O-methyltransferase: Coq3.
Bilirubin <=> Bilirubin beta-diglucuronide. 2 UDP-glucuronate + Bilirubin <=> 2 UDP + Bilirubin beta-diglucuronide (R02389, EC 2.4.1.17). Catalysed by glucuronosyltransferase: 108903708, 108903709, 108903714, 108903715, 108903721, 108903724, 108903727, 108903805, 108903806, 108905935, 108906856, 108906860, 108907632, 108909034, 108909037, 108909414, 108910180, 108910194, 108910195, 108910271, 108910272, 108910273, 108912119, 108912611, 108912612, 108912726, 108912727, 108912728, 108912729.
Bilirubin beta-diglucuronide <=> D-Urobilinogen. Bilirubin beta-diglucuronide + 2 H2O + 3 Reduced acceptor <=> D-Urobilinogen + 2 D-Glucuronate + 3 Acceptor (R04979, EC 3.2.1.31). Catalysed by beta-glucuronidase: 108910686, 108910687, 108910688, 108910689.
Bilirubin <=> Biliverdin. Bilirubin + NAD+ <=> Biliverdin + NADH + H+ (R02391, EC 1.3.1.24). Catalysed by biliverdin reductase / flavin reductase: 108917320.
Bilirubin <=> Biliverdin. Bilirubin + NADP+ <=> Biliverdin + NADPH + H+ (R02393, EC 1.3.1.24). Catalysed by biliverdin reductase / flavin reductase: 108917320.
Long-chain acyl-CoA <=> Long-chain alcohol. Long-chain acyl-CoA + 2 NADPH + 2 H+ <=> Long-chain alcohol + 2 NADP+ + CoA (R10104, EC 1.2.1.84). Catalysed by alcohol-forming fatty acyl-CoA reductase: 108903343, 108904345, 108904355, 108904623, 108905000, 108905003, 108906400, 108906539, 108909985, 108910182, 108910183, 108911396, 108911467, 108911468, 108911820, 108912247, 108912250, 108912340, 108912900, 108913188, 108913279, 108913676, 108913678, 108913679, 108914497, 108915313, 108915315, 111692225, 111692226, 111692404.
(S)-3-Hydroxybutanoyl-CoA <=> Crotonoyl-CoA. (S)-3-Hydroxybutanoyl-CoA <=> Crotonoyl-CoA + H2O (R03026, EC 4.2.1.17). Catalysed by enoyl-CoA hydratase: 108911550; enoyl-CoA hydratase / long-chain 3-hydroxyacyl-CoA dehydrogenase: Mtpalpha (108909349).
(S)-2-Methylbutanoyl-CoA <=> 2-Methylbut-2-enoyl-CoA. (S)-2-Methylbutanoyl-CoA + Acceptor <=> 2-Methylbut-2-enoyl-CoA + Reduced acceptor (R03172, EC 1.3.8.1, 1.3.8.5, 1.3.8.7). Catalysed by butyryl-CoA dehydrogenase: Arc42, 108915424; acyl-CoA dehydrogenase: 108910136, Mcad; short-chain 2-methylacyl-CoA dehydrogenase: 108916585.
Links (S)-2-Methylbutanoyl-CoA and CoA. (S)-2-Methylbutanoyl-CoA + Enzyme N6-(dihydrolipoyl)lysine <=> CoA + [Dihydrolipoyllysine-residue (2-methylpropanoyl)transferase] S-(2-methylbutanoyl)dihydrolipoyllysine (R03174, EC 2.3.1.168). Catalysed by 2-oxoisovalerate dehydrogenase E2 component (dihydrolipoyl transacylase): Dbct (108910656).
(2E,6E)-Farnesol <=> 2-trans,6-trans-Farnesal. (2E,6E)-Farnesol + NADP+ <=> 2-trans,6-trans-Farnesal + NADPH + H+ (R03264, EC 1.1.1.216). Catalysed by NADP+-dependent farnesol dehydrogenase: 108906982, 108906996, 108906999, 108912152, 108912156, 108912171, 108912172, 108912173, 108914632, 108914634, 108914635, 108914637, 108915160, 108915162, 108915163, 108915164, 108915314, 108915352, 111692100.
5-Phosphoribosylamine <=> 5'-Phosphoribosylglycinamide. ATP + 5-Phosphoribosylamine + Glycine <=> ADP + Orthophosphate + 5'-Phosphoribosylglycinamide (R04144, EC 6.3.4.13). Catalysed by phosphoribosylamine--glycine ligase / phosphoribosylglycinamide formyltransferase / phosphoribosylformylglycinamidine cyclo-ligase: Gart (108903471).
5'-Phosphoribosylglycinamide <=> 5'-Phosphoribosyl-N-formylglycinamide. 10-Formyltetrahydrofolate + 5'-Phosphoribosylglycinamide <=> Tetrahydrofolate + 5'-Phosphoribosyl-N-formylglycinamide (R04325, EC 2.1.2.2). Catalysed by phosphoribosylamine--glycine ligase / phosphoribosylglycinamide formyltransferase / phosphoribosylformylglycinamidine cyclo-ligase: Gart.
5'-Phosphoribosyl-N-formylglycinamide <=> 2-(Formamido)-N1-(5'-phosphoribosyl)acetamidine. ATP + 5'-Phosphoribosyl-N-formylglycinamide + L-Glutamine + H2O <=> ADP + Orthophosphate + 2-(Formamido)-N1-(5'-phosphoribosyl)acetamidine + L-Glutamate (R04463, EC 6.3.5.3). Catalysed by phosphoribosylformylglycinamidine synthase: 108907988.
2-(Formamido)-N1-(5'-phosphoribosyl)acetamidine <=> Aminoimidazole ribotide. ATP + 2-(Formamido)-N1-(5'-phosphoribosyl)acetamidine <=> ADP + Orthophosphate + Aminoimidazole ribotide (R04208, EC 6.3.3.1). Catalysed by phosphoribosylamine--glycine ligase / phosphoribosylglycinamide formyltransferase / phosphoribosylformylglycinamidine cyclo-ligase: Gart.
1-(5-Phospho-D-ribosyl)-5-amino-4-imidazolecarboxylate <=> Aminoimidazole ribotide. 1-(5-Phospho-D-ribosyl)-5-amino-4-imidazolecarboxylate <=> Aminoimidazole ribotide + CO2 (R04209, EC 4.1.1.21). Catalysed by phosphoribosylaminoimidazole carboxylase / phosphoribosylaminoimidazole-succinocarboxamide synthase: Paics (108915132).
1-(5-Phospho-D-ribosyl)-5-amino-4-imidazolecarboxylate <=> 1-(5'-Phosphoribosyl)-5-amino-4-(N-succinocarboxamide)-imidazole. ATP + 1-(5-Phospho-D-ribosyl)-5-amino-4-imidazolecarboxylate + L-Aspartate <=> ADP + Orthophosphate + 1-(5'-Phosphoribosyl)-5-amino-4-(N-succinocarboxamide)-imidazole (R04591, EC 6.3.2.6). Catalysed by phosphoribosylaminoimidazole carboxylase / phosphoribosylaminoimidazole-succinocarboxamide synthase: Paics.
1-(5'-Phosphoribosyl)-5-amino-4-(N-succinocarboxamide)-imidazole <=> 1-(5'-Phosphoribosyl)-5-amino-4-imidazolecarboxamide. 1-(5'-Phosphoribosyl)-5-amino-4-(N-succinocarboxamide)-imidazole <=> Fumarate + 1-(5'-Phosphoribosyl)-5-amino-4-imidazolecarboxamide (R04559, EC 4.3.2.2). Catalysed by adenylosuccinate lyase: 108918000.
1-(5'-Phosphoribosyl)-5-amino-4-imidazolecarboxamide <=> 1-(5'-Phosphoribosyl)-5-formamido-4-imidazolecarboxamide. 10-Formyltetrahydrofolate + 1-(5'-Phosphoribosyl)-5-amino-4-imidazolecarboxamide <=> Tetrahydrofolate + 1-(5'-Phosphoribosyl)-5-formamido-4-imidazolecarboxamide (R04560, EC 2.1.2.3). Catalysed by phosphoribosylaminoimidazolecarboxamide formyltransferase / IMP cyclohydrolase: 108917783.
(2S,3S)-3-Hydroxy-2-methylbutanoyl-CoA <=> 2-Methylacetoacetyl-CoA. (2S,3S)-3-Hydroxy-2-methylbutanoyl-CoA + NAD+ <=> 2-Methylacetoacetyl-CoA + NADH + H+ (R04203, EC 1.1.1.178, 1.1.1.35). Catalysed by 3-hydroxyacyl-CoA dehydrogenase: 108903976; 3-hydroxyacyl-CoA dehydrogenase / 3-hydroxy-2-methylbutyryl-CoA dehydrogenase: scu (108916550).
(2S,3S)-3-Hydroxy-2-methylbutanoyl-CoA <=> 2-Methylbut-2-enoyl-CoA. (2S,3S)-3-Hydroxy-2-methylbutanoyl-CoA <=> 2-Methylbut-2-enoyl-CoA + H2O (R04204, EC 4.2.1.17). Catalysed by enoyl-CoA hydratase: 108911550; enoyl-CoA hydratase / long-chain 3-hydroxyacyl-CoA dehydrogenase: Mtpalpha.
Lathosterol <=> 7-Dehydrocholesterol. Lathosterol + 2 Ferrocytochrome b5 + Oxygen + 2 H+ <=> 7-Dehydrocholesterol + 2 Ferricytochrome b5 + 2 H2O (R07215, EC 1.14.19.20). Catalysed by Delta7-sterol 5-desaturase: 108916275, 111692538.
1,7-Dimethylxanthine <=> 1,7-Dimethyluric acid. 1,7-Dimethylxanthine + Oxygen + H2O <=> 1,7-Dimethyluric acid + Hydrogen peroxide (R07977, EC 1.17.3.2). Catalysed by xanthine dehydrogenase/oxidase: ry (108904576), 108906838, 108909767, 108909768, 108909769.
Very-long-chain (3R)-3-hydroxyacyl-CoA <=> Very-long-chain 3-oxoacyl-CoA. Very-long-chain (3R)-3-hydroxyacyl-CoA + NADP+ <=> Very-long-chain 3-oxoacyl-CoA + NADPH + H+ (R10826, EC 1.1.1.330). Catalysed by 17beta-estradiol 17-dehydrogenase / very-long-chain 3-oxoacyl-CoA reductase: spidey (108909742).
Very-long-chain (3R)-3-hydroxyacyl-CoA <=> Very-long-chain trans-2,3-dehydroacyl-CoA. Very-long-chain (3R)-3-hydroxyacyl-CoA <=> Very-long-chain trans-2,3-dehydroacyl-CoA + H2O (R10827, EC 4.2.1.134). Catalysed by very-long-chain (3R)-3-hydroxyacyl-CoA dehydratase: Hacd1 (108910983), Hacd2 (108916395).
Very-long-chain trans-2,3-dehydroacyl-CoA <=> Very-long-chain acyl-CoA. Very-long-chain acyl-CoA + NADP+ <=> Very-long-chain trans-2,3-dehydroacyl-CoA + NADPH + H+ (R10828, EC 1.3.1.93). Catalysed by very-long-chain enoyl-CoA reductase: Sc2 (108907369).
UDP-glucose <=> D-Glucose 1-phosphate. UTP + D-Glucose 1-phosphate <=> Diphosphate + UDP-glucose (R00289, EC 2.7.7.9). Catalysed by UTP--glucose-1-phosphate uridylyltransferase: 108914349.
UDP-glucose <=> Amylose. UDP-glucose + Amylose <=> UDP + Amylose (R00292, EC 2.4.1.11). Catalysed by glycogen synthase: GlyS (108903340).
D-Fructose <=> D-Fructose 6-phosphate. ATP + D-Fructose <=> ADP + D-Fructose 6-phosphate (R00760, EC 2.7.1.1). Catalysed by hexokinase: 108909796, 108916327.
Sucrose <=> D-Fructose. Sucrose + H2O <=> D-Fructose + D-Glucose (R00801, EC 3.2.1.20, 3.2.1.26). Catalysed by alpha-glucosidase: 108911440, 108911441, 108911778, 108912106, 111691276; beta-fructofuranosidase: 108905310, 108905323, 111691400, 111691591, 111691594, 111692680; lysosomal alpha-glucosidase: 108907493, 108911591; neutral alpha-glucosidase C: 108906673.
UDP-glucose <=> alpha,alpha'-Trehalose 6-phosphate. UDP-glucose + alpha-D-Glucose 6-phosphate <=> UDP + alpha,alpha'-Trehalose 6-phosphate (R02737, EC 2.4.1.15). Catalysed by trehalose 6-phosphate synthase/phosphatase: Tps1 (108913587).
alpha,alpha'-Trehalose 6-phosphate <=> alpha,alpha-Trehalose. alpha,alpha'-Trehalose 6-phosphate + H2O <=> alpha,alpha-Trehalose + Orthophosphate (R02778, EC 3.1.3.12). Catalysed by trehalose 6-phosphate synthase/phosphatase: Tps1.
(S)-3-Methyl-2-oxopentanoic acid + Enzyme N6-(lipoyl)lysine <=> [Dihydrolipoyllysine-residue (2-methylpropanoyl)transferase] S-(2-methylbutanoyl)dihydrolipoyllysine + CO2 (R04225, EC 1.2.4.4). Catalysed by 2-oxoisovalerate dehydrogenase E1 component subunit alpha: BckdhA (108916089); 2-oxoisovalerate dehydrogenase E1 component subunit beta: BckdhB (108911424).
Episterol + 2 Ferrocytochrome b5 + Oxygen + 2 H+ <=> 5,7,24(28)-Ergostatrienol + 2 Ferricytochrome b5 + 2 H2O (R07505). Catalysed by Delta7-sterol 5-desaturase: 108916275, 111692538.
Enzyme N6-(dihydrolipoyl)lysine + NAD+ <=> Enzyme N6-(lipoyl)lysine + NADH + H+ (R07618, EC 1.8.1.4). Catalysed by dihydrolipoyl dehydrogenase: 108908950.

[Other genes on the map]
108908171: putative inositol monophosphatase 3 [K15759; EC 3.1.3.7]

Name of this pathway: Biosynthesis of secondary metabolites - Anoplophora glabripennis (Asian longhorned beetle)
KEGG pathway agb01110

[Modules complete in this genome]
C10-C20 isoprenoid biosynthesis, non-plant eukaryotes (M00367)
C5 isoprenoid biosynthesis, mevalonate pathway (M00095)
Heme biosynthesis, animals and fungi, glycine => heme (M00868)
